SRR9219910.asm1 (Gibbons-Lab/2021_microbiome_course_data): Transport, Outer Membrane
Organism: an organism or community that the file does not name
88 reactions and 28 genes.
The model file names no subsystems; reactions are grouped by the subsystem or pathway that their identifiers have in BiGG, VMH, KEGG or MetaCyc, so a group may be only a fragment of its pathway.

- 1,4-alpha-D-glucan [extracellular space] → 1,4-alpha-D-glucan [periplasm]. 1,4-alpha-D-glucan transport via diffusion (extracellular to periplasm) irreversible (EC 2.4.1.161), encoded by k141_195_27.
- 2,5-diketo-D-gluconate [extracellular space] ⇌ 2,5-diketo-D-gluconate [periplasm]. 2 5 diketo D gluconate transport via diffusion  extracellular to periplasm, no gene assigned.
- 3-Methylbutanoic acid [extracellular space] ⇌ 3-Methylbutanoic acid [periplasm]. 3-methylbutanoic acid transport via diffusion (extracellular to periplasm), no gene assigned.
- 3-Oxoadipate [extracellular space] ⇌ 3-Oxoadipate [periplasm]. 3OXOADPt LPAREN ex RPAREN, no gene assigned.
- 4-aminobenzoyl-glutamate [extracellular space] ⇌ 4-aminobenzoyl-glutamate [periplasm]. P-aminobenzoyl glutamate transport via diffusion (extracellular to periplasm), encoded by k141_110_60 or k141_134_41 or k141_186_22 or k141_24_21.
- 6 acetylthiohexanoic acid [extracellular space] → 6 acetylthiohexanoic acid [periplasm]. 6 acetylthiohexanoic acid transport via diffusion  extracellular to periplasm, no gene assigned.
- N-Acetylneuraminate [extracellular space] ⇌ N-Acetylneuraminate [periplasm]. N-acetylneuraminate transport via diffusion (extracellular to periplasm), encoded by k141_110_60 or k141_115_7 or k141_24_21.
- Adenosine [extracellular space] ⇌ Adenosine [periplasm]. Adenosine transport via diffusion (extracellular to periplasm), encoded by k141_41_37.
- (2R,4S)-2-methyl-2,3,3,4-tetrahydroxytetrahydrofuran [extracellular space] ⇌ (2R,4S)-2-methyl-2,3,3,4-tetrahydroxytetrahydrofuran [periplasm]. Ai2 transport, outer membrane, encoded by k141_110_60 or k141_134_41 or k141_186_22 or k141_24_21.
- L alaninylhistidine [extracellular space] ⇌ L alaninylhistidine [periplasm]. L Alaninylhistidine transport via diffusion  extracellular to periplasm, no gene assigned.
- L alaninylleucine [extracellular space] ⇌ L alaninylleucine [periplasm]. L Alaninylleucine transport via diffusion  extracellular to periplasm, no gene assigned.
- L alaninylthreonine [extracellular space] ⇌ L alaninylthreonine [periplasm]. L Alaninylthreonine transport via diffusion  extracellular to periplasm, no gene assigned.
- L alaninyltryptophan [extracellular space] ⇌ L alaninyltryptophan [periplasm]. L Alaninyltryptophan transport via diffusion  extracellular to periplasm, no gene assigned.
- Ampicillin [extracellular space] ⇌ Ampicillin [periplasm]. Ampicilin transport  extracellular, no gene assigned.
- Arsenate [extracellular space] ⇌ Arsenate [periplasm]. Arsenate transporter (extracellular to periplasm), no gene assigned.
- Benzoate [extracellular space] ⇌ Benzoate [periplasm]. Benzoate transport via diffusion (extracellular to periplasm), no gene assigned.
- L-Carnosine [extracellular space] ⇌ L-Carnosine [periplasm]. L Carnosine transport via diffusion  extracellular to periplasm, no gene assigned.
- Chloramphenicol [periplasm] + H+ [periplasm] → Chloramphenicol [extracellular space] + H+ [cytosol]. Chloramphenicol transport via TolC system, encoded by (k141_166_11 and k141_41_87 and k141_41_88) or (k141_181_31 and k141_30_45 and k141_41_88) or (k141_181_31 and k141_41_87 and k141_41_88) or (k141_52_23 and k141_52_24 and k141_52_25).
- Carbon monoxide [extracellular space] ⇌ Carbon monoxide [periplasm]. Co transport via diffusion (extracellular to periplasm), spontaneous (no gene).
- Coprogen [extracellular space] + H+ [periplasm] → Coprogen [periplasm] + H+ [cytosol]. Coprogen transport via ton system (extracellular), encoded by (k141_13_7 and k141_181_60 and k141_181_61) or (k141_13_7 and k141_181_60 and k141_181_61 and k141_188_107).
- Creatine cytosol [extracellular space] ⇌ Creatine cytosol [periplasm]. Creatine transport via diffusion  extracellular to periplasm, no gene assigned.
- Copper [extracellular space] + H+ [periplasm] → Copper [periplasm] + H+ [cytosol]. Cupper transport via ton system  extracellular, encoded by k141_181_60 and k141_181_61.
- Deoxyadenosine [extracellular space] ⇌ Deoxyadenosine [periplasm]. Deoxyadenosine transport via diffusion (extracellular to periplasm), encoded by k141_41_37.
- Deoxycytidine [extracellular space] ⇌ Deoxycytidine [periplasm]. Deoxycytidine transport via diffusion (extracellular to periplasm), encoded by k141_41_37.
- Dodecanoate (n-C12:0) [extracellular space] → Dodecanoate (n-C12:0) [periplasm]. Fatty acid (dodecanoate) transport via facilitated irreversible diffusion (extracellular to periplasm), encoded by k141_42_74.
- D-Ornithine [extracellular space] ⇌ D-Ornithine [periplasm]. D ornithine transport via diffusion  extracellular to periplasm, no gene assigned.
- Doxorubicin [periplasm] + H+ [periplasm] → Doxorubicin [extracellular space] + H+ [cytosol]. Doxorubicin transport via TolC system, encoded by (k141_181_31 and k141_30_45 and k141_41_88) or (k141_181_31 and k141_41_87 and k141_41_88).
- Deoxyuridine [extracellular space] ⇌ Deoxyuridine [periplasm]. Deoxyuridine transport via diffusion (extracellular to periplasm), encoded by k141_41_37.
- D Valine [extracellular space] ⇌ D Valine [periplasm]. D valine transport via diffusion  extracellular to periplasm, no gene assigned.
- FAD [periplasm] ⇌ FAD [extracellular space]. FAD transport, outer membrane, encoded by k141_110_60 or k141_134_41 or k141_186_22 or k141_24_21.
- Fe(III)dicitrate [extracellular space] + H+ [periplasm] → Fe(III)dicitrate [periplasm] + H+ [cytosol]. Ferric-dicitrate transport via ton system (extracellular), encoded by (k141_181_60 and k141_181_61 and k141_58_5) or (k141_13_7 and k141_149_2 and k141_181_60 and k141_181_61) or (k141_13_7 and k141_181_60 and k141_181_61 and k141_58_5).
- Ferric 2,3-dihydroxybenzoylserine [extracellular space] + H+ [periplasm] → Ferric 2,3-dihydroxybenzoylserine [periplasm] + H+ [cytosol]. Ferric 2,3-dihydroxybenzoylserine transport via ton system (extracellular), encoded by (k141_13_7 and k141_181_60 and k141_181_61) or (k141_110_119 and k141_13_7 and k141_181_60 and k141_181_61) or (k141_13_7 and k141_181_60 and k141_181_61 and k141_192_1) or (k141_13_7 and k141_181_60 and k141_181_61 and k141_37_1).
- Fe(III)hydroxamate [extracellular space] + H+ [periplasm] → Fe(III)hydroxamate [periplasm] + H+ [cytosol]. Fe(III)hydroxamine transport via ton system (extracellular), encoded by (k141_13_7 and k141_181_60 and k141_181_61) or (k141_13_7 and k141_181_60 and k141_181_61 and k141_193_52).
- Fe-enterobactin [extracellular space] + H+ [periplasm] → Fe-enterobactin [periplasm] + H+ [cytosol]. Fe-enterobactin transport via ton system (extracellular), encoded by (k141_13_7 and k141_181_60 and k141_181_61) or (k141_160_2 and k141_181_60 and k141_181_61) or (k141_13_7 and k141_160_2 and k141_181_60 and k141_181_61).
- Generic ferrioxamine-Fe-III [extracellular space] + H+ [periplasm] → Generic ferrioxamine-Fe-III [periplasm] + H+ [cytosol]. Ferroxamine transport via ton system (extracellular), encoded by (k141_13_7 and k141_181_60 and k141_181_61) or (k141_181_60 and k141_181_61 and k141_193_52) or (k141_13_7 and k141_181_60 and k141_181_61 and k141_193_52).
- FMN C17H19N4O9P [periplasm] ⇌ FMN C17H19N4O9P [extracellular space]. FMN transport, outer membrane, encoded by k141_110_60 or k141_134_41 or k141_186_22 or k141_24_21.
- Fusidic acid [periplasm] + H+ [periplasm] → Fusidic acid [extracellular space] + H+ [cytosol]. Fusidic acid transport via TolC system, encoded by (k141_181_31 and k141_30_45 and k141_41_88) or (k141_181_31 and k141_41_87 and k141_41_88).
- L glycinylglutamine [extracellular space] ⇌ L glycinylglutamine [periplasm]. L Glycinylglutamine transport via diffusion  extracellular to periplasm, no gene assigned.
- L glycinylglutamate [extracellular space] ⇌ L glycinylglutamate [periplasm]. L Histidinylglycine transport via diffusion  extracellular to periplasm, no gene assigned.
- Glycylglycine [extracellular space] ⇌ Glycylglycine [periplasm]. L Glycinylglycine transport via diffusion  extracellular to periplasm, no gene assigned.
- L Glycinylmethionine [extracellular space] ⇌ L Glycinylmethionine [periplasm]. L Glycinylmethionine transport via diffusion  extracellular to periplasm, no gene assigned.
- Glycylphenylalanine [extracellular space] ⇌ Glycylphenylalanine [periplasm]. L GlyPhe transport via diffusion  extracellular to periplasm, no gene assigned.
- L glycinylserine [extracellular space] ⇌ L glycinylserine [periplasm]. L Glycinylserine transport via diffusion  extracellular to periplasm, no gene assigned.
- Guanine [extracellular space] ⇌ Guanine [periplasm]. Guanine transport via diffusion (extracellular to periplasm), encoded by k141_41_37.
- 3 Hydroxy 4 acetylthiobutanoic acid [periplasm] ⇌ 3 Hydroxy 4 acetylthiobutanoic acid [extracellular space]. S 3 Hydroxyacetylthio acid transport diffusion C40  extracellularperiplasm, no gene assigned.
- Hexadecanoate (n-C16:0) [extracellular space] → Hexadecanoate (n-C16:0) [periplasm]. Hexadecanoate transport via facilitated irreversible diffusion (extracellular to periplasm), encoded by k141_42_74.
- Hexadecenoate (n-C16:1) [extracellular space] → Hexadecenoate (n-C16:1) [periplasm]. Hexadecenoate transport via facilitated irreversible diffusion (extracellular to periplasm), encoded by k141_42_74.
- L histidinylglycine [extracellular space] ⇌ L histidinylglycine [periplasm]. L Histidinylglycine transport via diffusion  extracellular to periplasm, no gene assigned.
- L histidinylhistidine [extracellular space] ⇌ L histidinylhistidine [periplasm]. L Histidinylhistidine transport via diffusion  extracellular to periplasm, no gene assigned.
- 4-Hydroxyphenylacetate [extracellular space] ⇌ 4-Hydroxyphenylacetate [periplasm]. 4-hydroxyphenylacetate transport via diffusion (extracellular to periplasm), encoded by k141_110_60 or k141_134_41 or k141_186_22 or k141_24_21.
- Heptanoate [extracellular space] → Heptanoate [periplasm]. Heptanoate transport via diffusion  extracellular to periplasm, no gene assigned.
- Indole 3 acetate [periplasm] ⇌ Indole 3 acetate [extracellular space]. Indole 3 acetate transport  exterior, no gene assigned.
- Inosine [extracellular space] ⇌ Inosine [periplasm]. Inosine transport via diffusion (extracellular to periplasm), encoded by k141_41_37.
- Leucylleucine [extracellular space] ⇌ Leucylleucine [periplasm]. Leucylleucine transport via diffusion  extracellular to periplasm, no gene assigned.
- Linoleic acid (all cis C18:2) n-6 [extracellular space] → Linoleic acid (all cis C18:2) n-6 [periplasm]. Linoleic acid  n C182  transport periplasm, no gene assigned.
- Maltohexaose [extracellular space] → Maltohexaose [periplasm]. Maltohexaose transport via diffusion (extracellular to periplasm) irreversible, encoded by k141_195_27.
- Maltopentaose [extracellular space] → Maltopentaose [periplasm]. MaltopentaoseMaltotriose transport via diffusion (extracellular to periplasm) irreversible, encoded by k141_195_27.
- Maltotriose [extracellular space] → Maltotriose [periplasm]. Maltotriose transport via diffusion (extracellular to periplasm) irreversible, encoded by k141_195_27.
- Maltotetraose [extracellular space] → Maltotetraose [periplasm]. MaltotetraoseMaltotriose transport via diffusion (extracellular to periplasm) irreversible, encoded by k141_195_27.
- Maltose [extracellular space] → Maltose [periplasm]. MaltoseMaltotriose transport via diffusion (extracellular to periplasm) irreversible, encoded by k141_195_27.
- 1-O-methyl-Beta-D-glucuronate [extracellular space] ⇌ 1-O-methyl-Beta-D-glucuronate [periplasm]. 1-O-methyl-Beta-D-glucuronate via diffusion (extracellular), encoded by k141_110_60 or k141_134_41 or k141_186_22 or k141_24_21.
- Myo-Inositol hexakisphosphate [extracellular space] → Myo-Inositol hexakisphosphate [periplasm]. Myo-inositol phosphate transport via diffusion (extracellular to periplasm), no gene assigned.
- M-Xylene [extracellular space] ⇌ M-Xylene [periplasm]. M xylene  outer membrane porin transport, no gene assigned.
- Nonanoate [extracellular space] → Nonanoate [periplasm]. Nonanoate transport via diffusion  extracellular to periplasm, no gene assigned.
- Octadecanoate (n-C18:0) [extracellular space] → Octadecanoate (n-C18:0) [periplasm]. Octadecanoate transport via facilitated irreversible diffusion (extracellular to periplasm), encoded by k141_42_74.
- Octadecenoate (n-C18:1) [extracellular space] → Octadecenoate (n-C18:1) [periplasm]. Octadecenoate (n-C18:1) transport via facilitated irreversible diffusion (extracellular to periplasm), encoded by k141_42_74.
- Phenylethyl alcohol [extracellular space] ⇌ Phenylethyl alcohol [periplasm]. Phenylethanol transport difusion, no gene assigned.
- Pentanesulfonate [extracellular space] ⇌ Pentanesulfonate [periplasm]. Pentasulfonate transport via diffusion  extracellular to periplasm, no gene assigned.
- 10 Phenyldecanoic acid [extracellular space] → 10 Phenyldecanoic acid [periplasm]. 1  Phenyldecanoic acid transport via diffusion  extracellular to periplasm, no gene assigned.
- 7 Phenylheptanoic acid [extracellular space] → 7 Phenylheptanoic acid [periplasm]. 7 Phenylheptanoic acid transport via diffusion  extracellular to periplasm, no gene assigned.
- 6 Phenylhexanoic acid [extracellular space] → 6 Phenylhexanoic acid [periplasm]. 6 Phenylhexanoic transport via diffusion  extracellular to periplasm, no gene assigned.
- H+ [periplasm] + Protoheme [extracellular space] → H+ [cytosol] + Protoheme [periplasm]. Heme ton dependend transport system  extracellular to periplasm, encoded by k141_118_1 and k141_181_60 and k141_181_61.
- 9 Phenylnonanoic acid [extracellular space] → 9 Phenylnonanoic acid [periplasm]. 9 Phenylnonanoic acid transport via diffusion  extracellular to periplasm, no gene assigned.
- 8 Phenyloctanoic acid [extracellular space] → 8 Phenyloctanoic acid [periplasm]. 8 Phenyloctanoic acid transport via diffusion  extracellular to periplasm, no gene assigned.
- 5 phenylvaleric acid [extracellular space] → 5 phenylvaleric acid [periplasm]. 5 Phenylvaleric acid transport via diffusion  extracellular to periplasm, no gene assigned.
- Pentanoate [extracellular space] ⇌ Pentanoate [periplasm]. Pentanoate transport via diffusion (extracellular to periplasm), no gene assigned.
- Petroselaidic acid [extracellular space] → Petroselaidic acid [periplasm]. 6E  Octadec 6 enoic acid transport via facilitated irreversible diffusion  extracellular to periplasm, no gene assigned.
- P-methyltoluene [extracellular space] ⇌ P-methyltoluene [periplasm]. P xylene  outer membrane porin transport, no gene assigned.
- H+ [periplasm] + Salmochelin-S4-Fe-III [extracellular space] → H+ [cytosol] + Salmochelin-S4-Fe-III [periplasm]. Salmochelin S4 Fe III transport via ton system extracellular, encoded by (k141_110_119 and k141_13_7 and k141_181_60 and k141_181_61) or (k141_13_7 and k141_160_2 and k141_181_60 and k141_181_61).
- H+ [periplasm] + Siroheme [extracellular space] → H+ [cytosol] + Siroheme [periplasm]. Siroheme ton dependend transport system  extracellular to periplasm, encoded by k141_118_1 and k141_181_60 and k141_181_61.
- 2 4 6 Trinitrotoluene [extracellular space] → 2 4 6 Trinitrotoluene [periplasm]. Trinitrotoluene transport via diffusion  extracellular to periplasm  irreversible, no gene assigned.
- Tetradecanoate (n-C14:0) [extracellular space] → Tetradecanoate (n-C14:0) [periplasm]. Tetradecanoate transport via facilitated irreversible diffusion (extracellular to periplasm), encoded by k141_42_74.
- Tetradecenoate (n-C14:1) [extracellular space] → Tetradecenoate (n-C14:1) [periplasm]. Tetradecenoate transport via facilitated irreversible diffusion (extracellular to periplasm), encoded by k141_42_74.
- H+ [periplasm] + Tetracycline [periplasm] → H+ [cytosol] + Tetracycline [extracellular space]. Tetracycline transport via TolC system, encoded by (k141_166_11 and k141_41_87 and k141_41_88) or (k141_181_31 and k141_30_45 and k141_41_88) or (k141_181_31 and k141_41_87 and k141_41_88) or (k141_52_23 and k141_52_24 and k141_52_25).
- Uridine [extracellular space] ⇌ Uridine [periplasm]. Uridine transport via diffusion (extracellular to periplasm), encoded by k141_41_37.
- Vaccenic acid [extracellular space] → Vaccenic acid [periplasm]. Vacenic acid  transport via  extracellular to periplasm, no gene assigned.
- Novobiocin [extracellular space] ⇌ Novobiocin [periplasm]. Novobiocin transport via diffusion (extracellular to periplasm), spontaneous (no gene).
- H+ [periplasm] + Novobiocin [periplasm] → H+ [cytosol] + Novobiocin [extracellular space]. Novobiocin transport via TolC system, encoded by (k141_181_31 and k141_30_45 and k141_41_88) or (k141_181_31 and k141_41_87 and k141_41_88).